# Vancomycin resistance - Mesorhizobium sp. WSM4904
KEGG pathway mews01502
Organism: Mesorhizobium sp. WSM4904 (Prokaryotes > Bacteria > Alphaproteobacteria > Mesorhizobium)
Derived from the reference map by orthology, which does not show that the pathway is active here.
Only part of this genome's gene assignments is listed here.
Class: Human Diseases > Drug resistance: antimicrobial

Vancomycin (VCM) is a glycopeptide antibiotic agent that inhibits the synthesis of peptidolgycan in the production of bacterial cell walls. It is active in most Gram-positive bacteria and acts by binding to the D-Ala-D-Ala C-terminus of pentapeptide, thus blocking the addition of subunits to the peptidoglycan backbone. The resistance to VCM was first described among enterococci in the late 1980s in Europe. Subsequently, vancomycin-resistant enteococci (VRE) have been observed in many countries. The genes encoding resistance are carried on plasmids that can tranfer themselves from cell to cell and on tranponsons that can jump from plamids to the chromosome. Up to now, at least six resistance operon types are characterized, namely VanA, VanB, VanC, VanD, VanE and VanG. The VanA and VanB operons are detected on plasmids or in the chromosome, whereas the rest are found in the chromosome. In addition, Streptomyces, which is non-pathogenic, non-glycopeptide-producing actinomycete, also shows high-level resistance to VCM. In Streptomyces, novel genes (vanK and vanJ) are characterized with no counterparts found in the resistance clusters of pathogenic bacteria. The expression of vancomycin resistance pathway is induced by the VanS-VanR two component system, and D-Ala-D-Lac or D-Ala-D-Ser dipsipeptides are formed in place of D-Ala-D-Ala dipeptide. Thus, VCM cannot bind to pentadepsipeptide[D-Lac] or pentadepsipeptide[D-Ser]. The D-Ala-D-Lac variation shows high levels of resistance to VCM, especially in VanA type, wheras the D-Ala-D-Ser variation shows low levels of resistance. The modified pepidoglycan can interact with cross-linking enzymes (PBPs), thus cell wall is successfully formed.

Genes:
* mraY (QAZ47_16455): phospho-N-acetylmuramoyl-pentapeptide-transferase [K01000; EC 2.7.8.13]
* alr (QAZ47_07565): alanine racemase [K01775; EC 5.1.1.1]
* QAZ47_24970: Mur ligase family protein [K01929; EC 6.3.2.10]
* murG (QAZ47_16470): UDP-N-acetylglucosamine--N-acetylmuramyl-(pentapeptide) pyrophosphoryl-undecaprenol N-acetylglucosamine transferase [K02563; EC 2.4.1.227]
* QAZ47_16070: M15 family metallopeptidase [K08641; EC 3.4.13.22]
